One subsystem of 1659.4 (emmamglass/Bacterial_Pathogens_GENRE_Database), a genome-scale metabolic model of Actinomyces israelii: 11 reactions and 8 genes.
The model file names no subsystems; reactions are grouped by the subsystem or pathway that their identifiers have in BiGG, VMH, KEGG or MetaCyc, so a group may be only a fragment of its pathway.
The model names genes by KEGG entries, such as dex:HWD60_13890. These are probably homologs, not this organism's own genes.

1. Unsaturated Acyl-Coa Hydratase, EC 4.2.1.17
   2-methyl-3-hydroxy-butyryl-CoA <-> Tiglyl-CoA + H2O  (cytosol)
   Genes: dex:HWD60_13890

2. 2-Methylbutanoyl-Coa:(Acceptor) Oxidoreductase, EC 1.3.8.1, 1.3.99.12, 1.3.99.3
   2-Methylbutyryl-CoA + A <-> Tiglyl-CoA + AH2  (cytosol)
   Genes: boz:DBV39_08730 or fnu:FN1424

3. 2-methylpropanoyl-CoA:(acceptor) 2,3-oxidoreductase, EC 1.3.8.1, 1.3.99.-, 1.3.99.12
   Isobutyryl-CoA + A <-> Methacrylyl-CoA + AH2  (cytosol)
   Genes: boz:DBV39_08730 or fnu:FN1424

4. (S)-3-Hydroxyisobutyryl-CoA hydro-lyase, EC 4.2.1.17
   Methacrylyl-CoA + H2O <-> (S)-3-Hydroxyisobutyryl-CoA  (cytosol)
   Genes: dex:HWD60_13890

5. Isovaleryl-Coa Dehydrogenase, EC 1.3.8.4, 1.3.99.10, 1.3.99.3
   Isovaleryl-CoA + FAD <-> FADH2 + Dimethylacryloyl-CoA  (cytosol)
   Genes: boz:DBV39_08730

6. Enoyl-Coa Hydratase, 3-Hydroxyisovaleryl-Coa Forming, EC 4.2.1.17
   Dimethylacryloyl-CoA + H2O <-> 3-Hydroxyisovaleryl-CoA  (cytosol)
   Genes: dex:HWD60_13890

7. Methylmalonate-Semialdehyde Dehydrogenase (Acylating), EC 1.2.1.27
   (2S)-2-methyl-3-oxopropanoate + NAD + CoA <-> NADH + CO2 + Propionyl-CoA  (cytosol)
   Genes: air:NCTC12972_01354

8. Propionyl-Coa Carboxylase, EC 6.4.1.3
   ATP + Propionyl-CoA + H2CO3 -> D-methylmalonyl-CoA + ADP + Phosphate + H+  (cytosol)
   Genes: ssyi:EKG83_24465 or air:NCTC12972_00817 or air:NCTC12972_00818

9. Valine Transaminase, EC 2.6.1.42, 2.6.1.6
   2-Oxoglutarate + L-Valine <-> L-Glutamate + 3-Methyl-2-oxobutanoate  (cytosol)
   Genes: air:NCTC12972_00413

10. Isoleucine Transaminase, EC 2.6.1.42
   2-Oxoglutarate + L-Isoleucine <-> L-Glutamate + 3MOP  (cytosol)
   Genes: air:NCTC12972_00413

11. BRANCHED-CHAINAMINOTRANSFERLEU-RXN, EC 2.6.1.42, 2.6.1.6, 2.6.1.67
   2-Oxoglutarate + L-Leucine <-> 4MOP + L-Glutamate  (cytosol)
   Genes: air:NCTC12972_00413

Genes: dex:HWD60_13890, boz:DBV39_08730, fnu:FN1424, air:NCTC12972_01354, ssyi:EKG83_24465, air:NCTC12972_00817, air:NCTC12972_00818, air:NCTC12972_00413

Subsystem: Valine, leucine and isoleucine degradation